One subsystem of Path2Models BMID000000140405, a genome-scale metabolic model of Rickettsia bellii (strain RML369-C): 1 reaction and 2 genes.
The model assigns no subsystems; reactions are grouped by the KEGG pathway of their KEGG reaction, so a group may be only a fragment of its pathway. Arrows are two-way because the pipeline did not curate directions.

reaction | equation | compartment | EC | gene rule | PMID
UDP-glucose:NAD+ 6-oxidoreductase | H2O + UDP-D-glucose(2-) + 2 NAD(+) <=> 3 H(+) + 2 NADH(2-) + UDP-alpha-D-glucuronate(3-) | intracellular | 1.1.1.22 | RBE_0075 or MetaCyc_GJCY_77_MONOMER | -

Genes: RBE_0075, MetaCyc_GJCY_77_MONOMER

Subsystem: Ascorbate and aldarate metabolism